One subsystem of Acidaminococcus fermentans DSM 20731 (complicatedZ/CGP), a genome-scale metabolic model of Acidaminococcus fermentans DSM 20731: 4 reactions and 10 genes.
The model file names no subsystems; reactions are grouped by the subsystem or pathway that their identifiers have in BiGG, VMH, KEGG or MetaCyc, so a group may be only a fragment of its pathway.

1. CMP-N-acetylneuraminate:alpha-N-acetylneuraminyl-2,3-beta-D-galactoside alpha-2,8-N-acetylneuraminyltransferase
   CMP-N-acetyl-beta-neuraminate(2-) + alpha-N-acetylneuraminosyl-(2->3)-beta-D-galactosyl-(1->4)-beta-D-glucosylceramide(1-) → CMP + GD3 + H+  (cytosol)
   Genes: HMPREF0015_RS12560

2. CMP-N-acetylneuraminate:alpha-N-acetylneuraminyl-2,3-beta-D-galactoside alpha-2,8-N-acetylneuraminyltransferase
   CMP + GD3 + H+ → CMP-N-acetyl-beta-neuraminate(2-) + alpha-N-acetylneuraminosyl-(2->3)-beta-D-galactosyl-(1->4)-beta-D-glucosylceramide(1-)  (cytosol)
   Genes: HMPREF0015_RS12560

3. D-Galactosyl-N-acetyl-D-galactosaminyl-(N-acetylneuraminyl)-D- galactosyl-D-glucosylceramide galactohydrolase
   ganglioside GM1 + H2O → N-Acetyl-D-galactosaminyl-1,4-beta-N-acetylneuraminyl-2,3-alpha-D- galactosyl-1,4-beta-D-glucosylceramide + D-Galactose  (cytosol)
   Genes: BBBR_RS02315 or WP_003828306.1 or BBBR_RS08450 or BBBR_RS00050 or BBBR_RS07885 or WP_032738099.1 or BBBR_RS01870 or WP_003830017.1 or WP_003828493.1

4. D-Galactosyl-N-acetyl-D-galactosaminyl-(N-acetylneuraminyl)-D- galactosyl-D-glucosylceramide galactohydrolase
   N-Acetyl-D-galactosaminyl-1,4-beta-N-acetylneuraminyl-2,3-alpha-D- galactosyl-1,4-beta-D-glucosylceramide + D-Galactose → ganglioside GM1 + H2O  (cytosol)
   Genes: BBBR_RS02315 or WP_003828306.1 or BBBR_RS08450 or BBBR_RS00050 or BBBR_RS07885 or WP_032738099.1 or BBBR_RS01870 or WP_003830017.1 or WP_003828493.1

Subsystem: Glycosphingolipid biosynthesis - ganglio series